Tyrosine metabolism in Staphylococcus aureus M1010
Subsystem of AGORA2 Staphylococcus aureus M1010, a genome-scale metabolic model of Staphylococcus aureus M1010, version 2.01. It holds 3 reactions and 4 genes.

1. prephenate dehydrogenase (PPND), EC 1.3.1.12
   Nicotinamide adenine dinucleotide + Prephenate -> 3-(4-hydroxyphenyl)pyruvate + Carbon dioxide + Nicotinamide adenine dinucleotide - reduced  (cytosol)
   Genes: 1158708.3.865_15.peg

2. Tyrosine Transaminase (TYRTA), EC 2.6.1.1, 2.6.1.5, 2.6.1.57, 2.6.1.9
   2-Oxoglutarate + L-tyrosine <-> 3-(4-hydroxyphenyl)pyruvate + L-glutamate  (cytosol)
   Genes: 1158708.3.1432_21.peg or 1158708.3.204_17.peg

3. PrephenateNADP+ oxidoreductase(decarboxylating) (PPND2), EC 1.3.1.13
   Nicotinamide adenine dinucleotide phosphate + Prephenate -> 3-(4-hydroxyphenyl)pyruvate + Carbon dioxide + Nicotinamide adenine dinucleotide phosphate - reduced  (cytosol)
   Genes: U53_RS08350